Pathway: Biosynthesis of amino acids - Roseovarius rhodophyticola
KEGG pathway rrl01230
Organism: Roseovarius rhodophyticola (Prokaryotes > Bacteria > Alphaproteobacteria > Roseovarius)
Projected from a reference pathway through KEGG orthologs, so not all of it need apply to this organism.
Only part of this genome's gene assignments is listed here.
Class: Pathway map

[Valine/isoleucine biosynthesis, pyruvate => valine / 2-oxobutanoate => isoleucine (module M00019, complete in this genome)]
1) Pyruvate => (S)-2-Acetolactate. (S)-2-Acetolactate + CO2 <=> 2 Pyruvate (R00226, EC 2.2.1.6). Catalysed by acetolactate synthase I/III small subunit: ilvN (RZS32_015375).
2) (S)-2-Acetolactate <=> 3-Hydroxy-3-methyl-2-oxobutanoic acid (R05071, EC 1.1.1.86). Catalysed by ketol-acid reductoisomerase: ilvC (RZS32_014180).
3) 3-Hydroxy-3-methyl-2-oxobutanoic acid => (R)-2,3-Dihydroxy-3-methylbutanoate. (R)-2,3-Dihydroxy-3-methylbutanoate + NADP+ <=> 3-Hydroxy-3-methyl-2-oxobutanoic acid + NADPH + H+ (R04440, EC 1.1.1.86). Catalysed by ketol-acid reductoisomerase: ilvC.
  Alternative to steps 2-3: (S)-2-Acetolactate => (R)-2,3-Dihydroxy-3-methylbutanoate. (R)-2,3-Dihydroxy-3-methylbutanoate + NADP+ <=> (S)-2-Acetolactate + NADPH + H+ (R04439, EC 1.1.1.86). Catalysed by ketol-acid reductoisomerase: ilvC.
4) (R)-2,3-Dihydroxy-3-methylbutanoate => 3-Methyl-2-oxobutanoic acid. (R)-2,3-Dihydroxy-3-methylbutanoate <=> 3-Methyl-2-oxobutanoic acid + H2O (R04441, EC 4.2.1.9). Catalysed by dihydroxy-acid dehydratase: ilvD (RZS32_004905).
5) 3-Methyl-2-oxobutanoic acid <=> L-Valine. L-Valine + 2-Oxoglutarate <=> 3-Methyl-2-oxobutanoic acid + L-Glutamate (R01214, EC 2.6.1.42). Catalysed by branched-chain amino acid aminotransferase: RZS32_009520.
6) New starting compound: 2-Oxobutanoate => (S)-2-Aceto-2-hydroxybutanoate. Pyruvate + 2-Oxobutanoate <=> (S)-2-Aceto-2-hydroxybutanoate + CO2 (R08648, EC 2.2.1.6). Catalysed by acetolactate synthase I/III small subunit: ilvN.
7) (S)-2-Aceto-2-hydroxybutanoate <=> (R)-3-Hydroxy-3-methyl-2-oxopentanoate (R05069, EC 1.1.1.86). Catalysed by ketol-acid reductoisomerase: ilvC.
8) (R)-3-Hydroxy-3-methyl-2-oxopentanoate => (R)-2,3-Dihydroxy-3-methylpentanoate. (R)-2,3-Dihydroxy-3-methylpentanoate + NADP+ <=> (R)-3-Hydroxy-3-methyl-2-oxopentanoate + NADPH + H+ (R05068, EC 1.1.1.86). Catalysed by ketol-acid reductoisomerase: ilvC.
9) (R)-2,3-Dihydroxy-3-methylpentanoate => (S)-3-Methyl-2-oxopentanoic acid. (R)-2,3-Dihydroxy-3-methylpentanoate <=> (S)-3-Methyl-2-oxopentanoic acid + H2O (R05070, EC 4.2.1.9). Catalysed by dihydroxy-acid dehydratase: ilvD.
10) (S)-3-Methyl-2-oxopentanoic acid <=> L-Isoleucine. L-Isoleucine + 2-Oxoglutarate <=> (S)-3-Methyl-2-oxopentanoic acid + L-Glutamate (R02199, EC 2.6.1.42). Catalysed by branched-chain amino acid aminotransferase: RZS32_009520.

[Glycolysis, core module involving three-carbon compounds (module M00002, complete in this genome)]
1) Glycerone phosphate <=> D-Glyceraldehyde 3-phosphate. D-Glyceraldehyde 3-phosphate <=> Glycerone phosphate (R01015, EC 5.3.1.1). Catalysed by triosephosphate isomerase (TIM): tpiA (RZS32_018215).
2) D-Glyceraldehyde 3-phosphate <=> 3-Phospho-D-glyceroyl phosphate. D-Glyceraldehyde 3-phosphate + Orthophosphate + NAD+ <=> 3-Phospho-D-glyceroyl phosphate + NADH + H+ (R01061, EC 1.2.1.12). Catalysed by glyceraldehyde 3-phosphate dehydrogenase (phosphorylating): gap (RZS32_017345).
3) 3-Phospho-D-glyceroyl phosphate <=> 3-Phospho-D-glycerate. ATP + 3-Phospho-D-glycerate <=> ADP + 3-Phospho-D-glyceroyl phosphate (R01512, EC 2.7.2.3). Catalysed by phosphoglycerate kinase: RZS32_014450.
4) 3-Phospho-D-glycerate <=> 2-Phospho-D-glycerate. 2-Phospho-D-glycerate <=> 3-Phospho-D-glycerate (R01518, EC 5.4.2.12). Catalysed by 2,3-bisphosphoglycerate-independent phosphoglycerate mutase: gpmI (RZS32_009320).
5) 2-Phospho-D-glycerate <=> Phosphoenolpyruvate. 2-Phospho-D-glycerate <=> Phosphoenolpyruvate + H2O (R00658, EC 4.2.1.11). Catalysed by enolase 1/2/3: eno (RZS32_015505).
6) Phosphoenolpyruvate => Pyruvate. ATP + Pyruvate <=> ADP + Phosphoenolpyruvate (R00200, EC 2.7.1.40). Catalysed by pyruvate kinase: pyk (RZS32_005675).

[Lysine biosynthesis, succinyl-DAP pathway, aspartate => lysine (module M00016, complete in this genome)]
1) L-Aspartate => 4-Phospho-L-aspartate. Reaction R00480.
2) 4-Phospho-L-aspartate => L-Aspartate 4-semialdehyde. Reaction R02291.
3) L-Aspartate 4-semialdehyde => (2S,4S)-4-Hydroxy-2,3,4,5-tetrahydrodipicolinate. Reaction R10147.
4) (2S,4S)-4-Hydroxy-2,3,4,5-tetrahydrodipicolinate => 2,3,4,5-Tetrahydrodipicolinate. 2,3,4,5-Tetrahydrodipicolinate + NAD+ + H2O <=> (2S,4S)-4-Hydroxy-2,3,4,5-tetrahydrodipicolinate + NADH + H+ (R04198, EC 1.17.1.8). Catalysed by 4-hydroxy-tetrahydrodipicolinate reductase: dapB (RZS32_007225). Alternatively: 2,3,4,5-Tetrahydrodipicolinate + NADP+ + H2O <=> (2S,4S)-4-Hydroxy-2,3,4,5-tetrahydrodipicolinate + NADPH + H+ (R04199, EC 1.17.1.8). Catalysed by 4-hydroxy-tetrahydrodipicolinate reductase: dapB.
5) 2,3,4,5-Tetrahydrodipicolinate => N-Succinyl-2-L-amino-6-oxoheptanedioate. Succinyl-CoA + 2,3,4,5-Tetrahydrodipicolinate + H2O <=> CoA + N-Succinyl-2-L-amino-6-oxoheptanedioate (R04365, EC 2.3.1.117). Catalysed by 2,3,4,5-tetrahydropyridine-2,6-dicarboxylate N-succinyltransferase: dapD (RZS32_009785).
6) N-Succinyl-2-L-amino-6-oxoheptanedioate => N-Succinyl-LL-2,6-diaminoheptanedioate. N-Succinyl-LL-2,6-diaminoheptanedioate + 2-Oxoglutarate <=> N-Succinyl-2-L-amino-6-oxoheptanedioate + L-Glutamate (R04475, EC 2.6.1.17). Catalysed by acetylornithine/N-succinyldiaminopimelate aminotransferase: RZS32_004160.
7) N-Succinyl-LL-2,6-diaminoheptanedioate => LL-2,6-Diaminoheptanedioate. Reaction R02734.
8) LL-2,6-Diaminoheptanedioate <=> meso-2,6-Diaminoheptanedioate (R02735, EC 5.1.1.7). Catalysed by diaminopimelate epimerase: dapF (RZS32_010120).
9) meso-2,6-Diaminoheptanedioate => L-Lysine. meso-2,6-Diaminoheptanedioate <=> L-Lysine + CO2 (R00451, EC 4.1.1.20). Catalysed by diaminopimelate decarboxylase: lysA (RZS32_006735).

[Shikimate pathway, phosphoenolpyruvate + erythrose-4P => chorismate (module M00022, complete in this genome)]
1) Phosphoenolpyruvate + D-Erythrose 4-phosphate => 2-Dehydro-3-deoxy-D-arabino-heptonate 7-phosphate. Reaction R01826.
2) 2-Dehydro-3-deoxy-D-arabino-heptonate 7-phosphate => 3-Dehydroquinate. 2-Dehydro-3-deoxy-D-arabino-heptonate 7-phosphate <=> 3-Dehydroquinate + Orthophosphate (R03083, EC 4.2.3.4). Catalysed by 3-dehydroquinate synthase: aroB (RZS32_017430).
3) 3-Dehydroquinate => 3-Dehydroshikimate. 3-Dehydroquinate <=> 3-Dehydroshikimate + H2O (R03084, EC 4.2.1.10). Catalysed by 3-dehydroquinate dehydratase II: aroQ (RZS32_016055).
4) 3-Dehydroshikimate => Shikimate. Reaction R02413.
5) Shikimate => Shikimate 3-phosphate. Reaction R02412.
6) Shikimate 3-phosphate => 5-O-(1-Carboxyvinyl)-3-phosphoshikimate. Phosphoenolpyruvate + Shikimate 3-phosphate <=> Orthophosphate + 5-O-(1-Carboxyvinyl)-3-phosphoshikimate (R03460, EC 2.5.1.19). Catalysed by 3-phosphoshikimate 1-carboxyvinyltransferase: aroA (RZS32_002470).
7) 5-O-(1-Carboxyvinyl)-3-phosphoshikimate => Chorismate. 5-O-(1-Carboxyvinyl)-3-phosphoshikimate <=> Chorismate + Orthophosphate (R01714, EC 4.2.3.5). Catalysed by chorismate synthase: aroC (RZS32_006350).

[Tryptophan biosynthesis, chorismate => tryptophan (module M00023, complete in this genome)]
1) Chorismate => Anthranilate. Chorismate + Ammonia <=> Anthranilate + Pyruvate + H2O (R00985, EC 4.1.3.27). Catalysed by anthranilate synthase component I: trpE (RZS32_017595). Alternatively: Chorismate + L-Glutamine <=> Anthranilate + Pyruvate + L-Glutamate (R00986, EC 4.1.3.27). Catalysed by anthranilate synthase component I: trpE.
2) Anthranilate => N-(5-Phospho-D-ribosyl)anthranilate. Reaction R01073.
3) N-(5-Phospho-D-ribosyl)anthranilate => 1-(2-Carboxyphenylamino)-1-deoxy-D-ribulose 5-phosphate. Reaction R03509.
4) 1-(2-Carboxyphenylamino)-1-deoxy-D-ribulose 5-phosphate => Indoleglycerol phosphate. 1-(2-Carboxyphenylamino)-1-deoxy-D-ribulose 5-phosphate <=> Indoleglycerol phosphate + CO2 + H2O (R03508, EC 4.1.1.48). Catalysed by indole-3-glycerol phosphate synthase: trpC (RZS32_017725).
5) Indoleglycerol phosphate => L-Tryptophan. L-Serine + Indoleglycerol phosphate <=> L-Tryptophan + D-Glyceraldehyde 3-phosphate + H2O (R02722, EC 4.2.1.20). Catalysed by tryptophan synthase alpha chain: trpA (RZS32_002075).

[Ornithine biosynthesis, glutamate => ornithine (module M00028, complete in this genome)]
1) L-Glutamate => N-Acetyl-L-glutamate. Reaction R00259.
2) N-Acetyl-L-glutamate => N-Acetyl-L-glutamate 5-phosphate. ATP + N-Acetyl-L-glutamate <=> ADP + N-Acetyl-L-glutamate 5-phosphate (R02649, EC 2.7.2.8). Catalysed by acetylglutamate kinase: argB (RZS32_006675).
3) N-Acetyl-L-glutamate 5-phosphate => N-Acetyl-L-glutamate 5-semialdehyde. N-Acetyl-L-glutamate 5-semialdehyde + Orthophosphate + NADP+ <=> N-Acetyl-L-glutamate 5-phosphate + NADPH + H+ (R03443, EC 1.2.1.38). Catalysed by N-acetyl-gamma-glutamyl-phosphate reductase: argC (RZS32_017860).
4) N-Acetyl-L-glutamate 5-semialdehyde => N-Acetylornithine. N-Acetylornithine + 2-Oxoglutarate <=> N-Acetyl-L-glutamate 5-semialdehyde + L-Glutamate (R02283, EC 2.6.1.11). Catalysed by acetylornithine/N-succinyldiaminopimelate aminotransferase: RZS32_004160.
5) N-Acetylornithine => L-Ornithine. N-Acetylornithine + H2O <=> Acetate + L-Ornithine (R00669, EC 3.5.1.16). Catalysed by acetylornithine deacetylase: argE (RZS32_014065), argE (RZS32_017790).

[Citrate cycle, first carbon oxidation, oxaloacetate => 2-oxoglutarate (module M00010, complete in this genome)]
1) Oxaloacetate + Acetyl-CoA => Citrate. Citrate + CoA <=> Acetyl-CoA + H2O + Oxaloacetate (R00351, EC 2.3.3.1). Catalysed by citrate synthase: gltA (RZS32_017760).
2) Citrate => Isocitrate. Citrate <=> cis-Aconitate + H2O (R01325, EC 4.2.1.3). Catalysed by aconitate hydratase A / 2-methylisocitrate dehydratase: acnA (RZS32_005000). Then: Isocitrate <=> cis-Aconitate + H2O (R01900, EC 4.2.1.3). Catalysed by aconitate hydratase A / 2-methylisocitrate dehydratase: acnA. Alternatively: Citrate <=> Isocitrate (R01324, EC 4.2.1.3). Catalysed by aconitate hydratase A / 2-methylisocitrate dehydratase: acnA.
3) Isocitrate => 2-Oxoglutarate. Isocitrate + NADP+ <=> Oxalosuccinate + NADPH + H+ (R01899, EC 1.1.1.42). Catalysed by isocitrate dehydrogenase: RZS32_011455. Then: Oxalosuccinate <=> 2-Oxoglutarate + CO2 (R00268, EC 1.1.1.42). Catalysed by isocitrate dehydrogenase: RZS32_011455. Alternatively: Isocitrate + NADP+ <=> 2-Oxoglutarate + CO2 + NADPH + H+ (R00267, EC 1.1.1.42). Catalysed by isocitrate dehydrogenase: RZS32_011455.

[Arginine biosynthesis, glutamate => acetylcitrulline => arginine (module M00845, partly present)]
1) L-Glutamate => N-Acetyl-L-glutamate. Reaction R00259.
2) N-Acetyl-L-glutamate => N-Acetyl-L-glutamate 5-phosphate. Reaction R02649 (argB), as in step 2 of module M00028.
3) N-Acetyl-L-glutamate 5-phosphate => N-Acetyl-L-glutamate 5-semialdehyde. Reaction R03443 (argC), as in step 3 of module M00028.
4) N-Acetyl-L-glutamate 5-semialdehyde => N-Acetylornithine. Reaction R02283 (RZS32_004160), as in step 4 of module M00028.
5) N-Acetylornithine + Carbamoyl phosphate => N-Acetyl-L-citrulline. Reaction R07245.
6) N-Acetyl-L-citrulline => L-Citrulline. N-Acetyl-L-citrulline + H2O <=> Acetate + L-Citrulline (R09107, EC 3.5.1.16). Catalysed by acetylornithine deacetylase: argE.
7) L-Citrulline + L-Aspartate => N-(L-Arginino)succinate. Reaction R01954.
8) N-(L-Arginino)succinate => L-Arginine + Fumarate. N-(L-Arginino)succinate <=> Fumarate + L-Arginine (R01086, EC 4.3.2.1). Catalysed by argininosuccinate lyase: argH (RZS32_006720).

[Pentose phosphate pathway, non-oxidative phase, fructose-6P => ribose-5P (module M00007, partly present)]
1) D-Fructose 6-phosphate + D-Glyceraldehyde 3-phosphate <=> D-Erythrose 4-phosphate + D-Xylulose 5-phosphate (R01067, EC 2.2.1.1). Catalysed by transketolase: tkt (RZS32_017315).
2) D-Erythrose 4-phosphate + D-Fructose 6-phosphate <=> Sedoheptulose 7-phosphate + D-Glyceraldehyde 3-phosphate. Reaction R08575.
3) Sedoheptulose 7-phosphate + D-Glyceraldehyde 3-phosphate <=> D-Ribose 5-phosphate + D-Xylulose 5-phosphate (R01641, EC 2.2.1.1). Catalysed by transketolase: tkt.
4) D-Xylulose 5-phosphate <=> D-Ribulose 5-phosphate. D-Ribulose 5-phosphate <=> D-Xylulose 5-phosphate (R01529, EC 5.1.3.1). Catalysed by ribulose-phosphate 3-epimerase: rpe (RZS32_004720).
5) D-Ribulose 5-phosphate <=> D-Ribose 5-phosphate. D-Ribose 5-phosphate <=> D-Ribulose 5-phosphate (R01056, EC 5.3.1.6). Catalysed by ribose 5-phosphate isomerase A: rpiA (RZS32_007175).

[Urea cycle (module M00029, partly present)]
1) Ammonia => Carbamoyl phosphate. Reaction R00149.
2) Carbamoyl phosphate + L-Ornithine => L-Citrulline. Carbamoyl phosphate + L-Ornithine <=> Orthophosphate + L-Citrulline (R01398, EC 2.1.3.3). Catalysed by ornithine carbamoyltransferase: argF (RZS32_004155).
3) L-Citrulline + L-Aspartate => N-(L-Arginino)succinate. Reaction R01954.
4) N-(L-Arginino)succinate => L-Arginine + Fumarate. Reaction R01086 (argH), as in step 8 of module M00845.
5) L-Arginine => L-Ornithine + Urea. L-Arginine + H2O <=> L-Ornithine + Urea (R00551, EC 3.5.3.1). Catalysed by arginase: rocF (RZS32_017520).

[Isoleucine biosynthesis, pyruvate => 2-oxobutanoate (module M00535, partly present)]
1) Pyruvate => (R)-2-Methylmalate. Reaction R07399.
2) (R)-2-Methylmalate => 2-Methylmaleate. (R)-2-Methylmalate <=> 2-Methylmaleate + H2O (R03896, EC 4.2.1.35). Catalysed by 3-isopropylmalate/(R)-2-methylmalate dehydratase large subunit: leuC (RZS32_008340); 3-isopropylmalate/(R)-2-methylmalate dehydratase small subunit: leuD (RZS32_008345).
3) 2-Methylmaleate => D-erythro-3-Methylmalate. 2-Methylmaleate + H2O <=> D-erythro-3-Methylmalate (R03898, EC 4.2.1.35). Catalysed by 3-isopropylmalate/(R)-2-methylmalate dehydratase large subunit: leuC; 3-isopropylmalate/(R)-2-methylmalate dehydratase small subunit: leuD.
4) D-erythro-3-Methylmalate => 2-Oxobutanoate. 2-Oxobutanoate + CO2 + NADH + H+ <=> D-erythro-3-Methylmalate + NAD+ (R00994, EC 1.1.1.85). Catalysed by 3-isopropylmalate dehydrogenase: leuB (RZS32_008360).

[Further reactions]
  L-Homoserine => O-Succinyl-L-homoserine. Succinyl-CoA + L-Homoserine <=> CoA + O-Succinyl-L-homoserine (R01777, EC 2.3.1.46). Catalysed by homoserine O-succinyltransferase/O-acetyltransferase: metA (RZS32_016340).
  L-Methionine => S-Adenosyl-L-methionine. Orthophosphate + Diphosphate + S-Adenosyl-L-methionine <=> ATP + L-Methionine + H2O (R00177, EC 2.5.1.6). Catalysed by S-adenosylmethionine synthetase: metK (RZS32_013920).
  O-Phospho-L-homoserine => L-Threonine. O-Phospho-L-homoserine + H2O <=> L-Threonine + Orthophosphate (R01466, EC 4.2.3.1). Catalysed by threonine synthase: thrC (RZS32_012425).
  L-Glutamate => L-Glutamyl 5-phosphate. ATP + L-Glutamate <=> ADP + L-Glutamyl 5-phosphate (R00239, EC 2.7.2.11). Catalysed by glutamate 5-kinase: proB (RZS32_016715).
  3-Phospho-D-glycerate <=> 3-Phosphonooxypyruvate. 3-Phospho-D-glycerate + NAD+ <=> 3-Phosphonooxypyruvate + NADH + H+ (R01513, EC 1.1.1.95). Catalysed by D-3-phosphoglycerate dehydrogenase / 2-oxoglutarate reductase: serA (RZS32_008535).
  L-Serine => O-Acetyl-L-serine. L-Serine + Acetyl-CoA <=> O-Acetyl-L-serine + CoA (R00586, EC 2.3.1.30). Catalysed by serine O-acetyltransferase: cysE (RZS32_000105).
  5-Phospho-alpha-D-ribose 1-diphosphate => 1-(5-Phospho-D-ribosyl)-ATP. 1-(5-Phospho-D-ribosyl)-ATP + Diphosphate <=> ATP + 5-Phospho-alpha-D-ribose 1-diphosphate (R01071, EC 2.4.2.17). Catalysed by ATP phosphoribosyltransferase: hisG (RZS32_003885).
  Phosphoribosyl-AMP => 5-(5-Phospho-D-ribosylaminoformimino)-1-(5-phosphoribosyl)-imidazole-4-carboxamide. Phosphoribosyl-AMP + H2O <=> 5-(5-Phospho-D-ribosylaminoformimino)-1-(5-phosphoribosyl)-imidazole-4-carboxamide (R04037, EC 3.5.4.19). Catalysed by phosphoribosyl-AMP cyclohydrolase: hisI (RZS32_016410).
  N-(5'-Phospho-D-1'-ribulosylformimino)-5-amino-1-(5''-phospho-D-ribosyl)-4-imidazolecarboxamide => D-erythro-1-(Imidazol-4-yl)glycerol 3-phosphate. N-(5'-Phospho-D-1'-ribulosylformimino)-5-amino-1-(5''-phospho-D-ribosyl)-4-imidazolecarboxamide + L-Glutamine <=> D-erythro-1-(Imidazol-4-yl)glycerol 3-phosphate + 1-(5'-Phosphoribosyl)-5-amino-4-imidazolecarboxamide + L-Glutamate (R04558, EC 4.3.2.10). Catalysed by imidazole glycerol-phosphate synthase subunit HisF: hisF (RZS32_002980); imidazole glycerol-phosphate synthase subunit HisH: hisH (RZS32_002960).
  D-erythro-1-(Imidazol-4-yl)glycerol 3-phosphate => 3-(Imidazol-4-yl)-2-oxopropyl phosphate. D-erythro-1-(Imidazol-4-yl)glycerol 3-phosphate <=> 3-(Imidazol-4-yl)-2-oxopropyl phosphate + H2O (R03457, EC 4.2.1.19). Catalysed by imidazoleglycerol-phosphate dehydratase: hisB (RZS32_002955).
  Pyruvate => Oxaloacetate. ATP + Pyruvate + HCO3- <=> ADP + Orthophosphate + Oxaloacetate (R00344, EC 6.4.1.1). Catalysed by pyruvate carboxylase: pyc (RZS32_002910).
  alpha-Isopropylmalate => (2R,3S)-3-Isopropylmalate. (2R,3S)-3-Isopropylmalate <=> alpha-Isopropylmalate (R10170, EC 4.2.1.33). Catalysed by 3-isopropylmalate/(R)-2-methylmalate dehydratase large subunit: leuC; 3-isopropylmalate/(R)-2-methylmalate dehydratase small subunit: leuD.
  (2R,3S)-3-Isopropylmalate => 4-Methyl-2-oxopentanoate. (2R,3S)-3-Isopropylmalate + NAD+ <=> 4-Methyl-2-oxopentanoate + CO2 + NADH + H+ (R10052, EC 1.1.1.85). Catalysed by 3-isopropylmalate dehydrogenase: leuB.
  L-Glutamine => L-Glutamate. 2 L-Glutamate + NADP+ <=> L-Glutamine + 2-Oxoglutarate + NADPH + H+ (R00114, EC 1.4.1.13). Catalysed by glutamate synthase (NADPH) large chain: gltB (RZS32_008200).
  L-Serine => Pyruvate. L-Serine <=> Pyruvate + Ammonia (R00220, EC 4.3.1.17). Catalysed by L-serine dehydratase: RZS32_007170.
  L-Histidinol => L-Histidine. L-Histidinol + 2 NAD+ + H2O <=> L-Histidine + 2 NADH + 2 H+ (R01158, EC 1.1.1.23). Catalysed by histidinol dehydrogenase: hisD (RZS32_004580).
  L-Leucine <=> 4-Methyl-2-oxopentanoate. L-Leucine + 2-Oxoglutarate <=> 4-Methyl-2-oxopentanoate + L-Glutamate (R01090, EC 2.6.1.42). Catalysed by branched-chain amino acid aminotransferase: RZS32_009520.

[Modules complete in this genome]
  Valine/isoleucine biosynthesis, pyruvate => valine / 2-oxobutanoate => isoleucine (M00019)
  Cysteine biosynthesis, serine => cysteine (M00021)
  Shikimate pathway, phosphoenolpyruvate + erythrose-4P => chorismate (M00022)
  Tryptophan biosynthesis, chorismate => tryptophan (M00023)
  Ornithine biosynthesis, glutamate => ornithine (M00028)
  Citrate cycle, first carbon oxidation, oxaloacetate => 2-oxoglutarate (M00010)
  Glycolysis, core module involving three-carbon compounds (M00002)
  Proline biosynthesis, glutamate => proline (M00015)
  Lysine biosynthesis, succinyl-DAP pathway, aspartate => lysine (M00016)
  Isoleucine biosynthesis, threonine => 2-oxobutanoate => isoleucine (M00570)
  Leucine biosynthesis, 2-oxoisovalerate => 2-oxoisocaproate (M00432)
